One subsystem of Gut microbiome atlas model msp_1188, a genome-scale metabolic model of Ruminococcaceae bacterium CIM:MAG 577 (metagenomic species pangenome msp_1188): 6 reactions.
The model file names no subsystems; reactions are grouped by the subsystem or pathway that their identifiers have in BiGG, VMH, KEGG or MetaCyc, so a group may be only a fragment of its pathway.

1. myo-Inositol 4-phosphate phosphahydrolase, EC 3.1.3.25
   H2O + Inositol 4-phosphate => Phosphate + H+ + L-Inositol  (cytosol)

2. 2,4,6/3,5-Pentahydroxycyclohexanone hydro-lyase, EC 4.2.1.44
   2-Inosose => H2O + DKDI  (cytosol)

3. D-myo-Inositol-1,3-bisphosphate 3-phosphohydrolase, EC 3.1.3.64
   H2O + Inositol 1,3-bisphosphate => Phosphate + H+ + Inositol 1-phosphate  (cytosol)

4. myo-Inositol 1-phosphate phosphahydrolase, EC 3.1.3.25
   H2O + Inositol 1-phosphate => Phosphate + H+ + L-Inositol  (cytosol)

5. 1-Phosphatidyl-1D-myo-inositol 3-phosphate 3-phosphohydrolase, EC 3.1.3.64
   H2O + 1-Phosphatidyl-1D-myo-inositol 3-phosphate => Phosphate + H+ + 1-Phosphatidyl-myo-inositol  (cytosol)

6. ATP:1-phosphatidyl-1D-myo-inositol-4-phosphate 5-phosphotransferase, EC 2.7.1.68
   ATP + Phosphatidylinositol 4-phosphate => ADP + Phosphatidylinositol-4,5-bisphosphate  (cytosol)

Subsystem: Inositol phosphate metabolism